Cardiolipin Biosynthesis CL(i-12:0/a-15:0/i-21:0/i-14:0) (SMP0050046, PW050954)

Organism: Homo sapiens
Category: Disease

Summary:
Cardiolipin (CL) is an important component of the inner mitochondrial membrane where it constitutes about 20% of the total lipid composition. It is essential for the optimal function of numerous enzymes that are involved in mitochondrial energy metabolism. (Wikipedia) Cardiolipin biosynthesis occurs mainly in the mitochondria, but there also exists an alternative synthesis route for CDP-diacylglycerol that takes place in the endoplasmic reticulum. This second route may supplement this pathway. All membrane-localized enzymes are coloured dark green in the image. First, dihydroxyacetone phosphate (or glycerone phosphate) from glycolysis is used by the cytosolic enzyme glycerol-3-phosphate dehydrogenase [NAD(+)] to synthesize sn-glycerol 3-phosphate. Second, the mitochondrial outer membrane enzyme glycerol-3-phosphate acyltransferase esterifies an acyl-group to the sn-1 position of sn-glycerol 3-phosphate to form 1-acyl-sn-glycerol 3-phosphate (lysophosphatidic acid or LPA). Third, the enzyme 1-acyl-sn-glycerol-3-phosphate acyltransferase converts LPA into phosphatidic acid (PA or 1,2-diacyl-sn-glycerol 3-phosphate) by esterifying an acyl-group to the sn-2 position of the glycerol backbone. PA is then transferred to the inner mitochondrial membrane to continue cardiolipin synthesis. Fourth, magnesium-dependent phosphatidate cytidylyltransferase catalyzes the conversion of PA into CDP-diacylglycerol. Fifth, CDP-diacylglycerol--glycerol-3-phosphate 3-phosphatidyltransferase synthesizes phosphatidylglycerophosphate (PGP). Sixth, phosphatidylglycerophosphatase and protein-tyrosine phosphatase dephosphorylates PGP to form phosphatidylglycerol (PG). Last, cardiolipin synthase catalyzes the synthesis of cardiolipin by transferring a phosphatidyl group from a second CDP-diacylglycerol to PG. It requires a divalent metal cation cofactor. Newly synthesized cardiolipins undergo remodeling, a process carried out by the enzyme tafazzin. A mutated tafazzin gene disrupts this post-synthetic remodeling and causes Barth syndrome (BTHS), an X-linked human disease (PMID: 16973164). BTHS patients seem to lack acyl specificity and consequently, many potential cardiolipin species can exist (PMID: 16226238).

Reactions and transport:
1. NADH + Dihydroxyacetone phosphate + Hydrogen Ion => NAD + Glycerol 3-phosphate; enzyme: Glycerol-3-phosphate dehydrogenase [NAD(+)], cytoplasmic (GPD1)
2. Isododecanoyl-CoA + Glycerol 3-phosphate => Coenzyme A + LPA(i-12:0/0:0); enzyme: Glycerol-3-phosphate acyltransferase 1, mitochondrial (GPAM)
3. LPA(i-12:0/0:0) + Anteisopentadecanoyl-CoA => Coenzyme A + PA(i-12:0/a-15:0); enzyme: 1-acyl-sn-glycerol-3-phosphate acyltransferase epsilon (AGPAT5)
4. Cytidine triphosphate + PA(i-12:0/a-15:0) => CDP-DG(i-12:0/a-15:0) + Pyrophosphate; enzyme: Phosphatidate cytidylyltransferase 2 (CDS2); EC 2.7.7.41
5. CDP-DG(i-12:0/a-15:0) + Glycerol 3-phosphate => Cytidine monophosphate + PGP(i-12:0/a-15:0); enzyme: CDP-diacylglycerol--glycerol-3-phosphate 3-phosphatidyltransferase, mitochondrial (PGS1); EC 2.7.8.5
6. Water + PGP(i-12:0/a-15:0) => PG(i-12:0/a-15:0) + Phosphate; enzyme: Phosphatidylglycerophosphatase and protein-tyrosine phosphatase 1 (PTPMT1)
7. CDP-DG(i-21:0/i-14:0) + PG(i-12:0/a-15:0) => Cytidine monophosphate + CL(i-12:0/a-15:0/i-21:0/i-14:0); enzyme: Cardiolipin synthase (CRLS1)

Linked pathways:
Glycolysis via Dihydroxyacetone phosphate

Proteins:
Phosphatidate cytidylyltransferase 2 (CDS2, O95674); Cardiolipin synthase (CRLS1, Q9UJA2); CDP-diacylglycerol--glycerol-3-phosphate 3-phosphatidyltransferase, mitochondrial (PGS1, Q32NB8); Glycerol-3-phosphate acyltransferase 1, mitochondrial (GPAM, Q9HCL2); Glycerol-3-phosphate dehydrogenase [NAD(+)], cytoplasmic (GPD1, P21695); Phosphatidylglycerophosphatase and protein-tyrosine phosphatase 1 (PTPMT1, Q8WUK0); 1-acyl-sn-glycerol-3-phosphate acyltransferase epsilon (AGPAT5, Q9NUQ2)

Metabolites:
Anteisopentadecanoyl-CoA; CDP-DG(i-12:0/a-15:0); CDP-DG(i-21:0/i-14:0); CL(i-12:0/a-15:0/i-21:0/i-14:0); Coenzyme A; Cytidine monophosphate; Cytidine triphosphate; Dihydroxyacetone phosphate; Glycerol 3-phosphate; Hydrogen Ion; Isododecanoyl-CoA; LPA(i-12:0/0:0); NAD; NADH; PA(i-12:0/a-15:0); PG(i-12:0/a-15:0); PGP(i-12:0/a-15:0); Phosphate; Pyrophosphate; Water

References:
PMID 16678169, PMID 21173190, PMID 22409430, PMID 18238778, PMID 16460752, PMID 24549054, PMID 7772607, PMID 14702039, PMID 17974005